Organism: Caenorhabditis elegans
Category: Metabolite Pathway / Metabolic

Reactions:
1. NADH + Dihydroxyacetone phosphate + Hydrogen Ion => NAD + Glycerol 3-phosphate; enzyme: Glycerol-3-phosphate dehydrogenase [NAD(+)], cytoplasmic (gpdh-2)
2. Isoheptadecanoyl-CoA + Glycerol 3-phosphate => Coenzyme A + LPA(i-17:0/0:0); enzyme: Probable glycerol-3-phosphate acyltransferase, mitochondrial (acl-6)
3. Transport: LPA(i-17:0/0:0) [Mitochondrial Outer Membrane] => LPA(i-17:0/0:0) [Endoplasmic Reticulum Membrane]
4. LPA(i-17:0/0:0) + Isoheptadecanoyl-CoA => Coenzyme A + PA(i-17:0/i-17:0); enzyme: Putative 1-acyl-sn-glycerol-3-phosphate acyltransferase acl-1 (acl-1)
5. Water + PA(i-17:0/i-17:0) => DG(i-17:0/i-17:0/0:0) + Phosphate; enzyme: LiPIN (Mammalian lipodystrophy associated) homolog (lpin-1)
6. Eicosanoyl-CoA + DG(i-17:0/i-17:0/0:0) => Coenzyme A + TG(i-17:0/i-17:0/20:0); enzyme: O-acyltransferase (mboa-2)

Linked pathways:
Glycolysis via Dihydroxyacetone phosphate

Proteins:
Probable glycerol-3-phosphate dehydrogenase 2 (gpdh-2, P34517); O-acyltransferase (mboa-2, Q9NCE1); LiPIN (Mammalian lipodystrophy associated) homolog (lpin-1, Q9XXT5); Putative 1-acyl-sn-glycerol-3-phosphate acyltransferase acl-1 (acl-1, Q93841); Probable glycerol-3-phosphate acyltransferase, mitochondrial (acl-6, Q22949)

Metabolites:
Coenzyme A; DG(i-17:0/i-17:0/0:0); Dihydroxyacetone phosphate; Eicosanoyl-CoA; Glycerol 3-phosphate; Hydrogen Ion; Isoheptadecanoyl-CoA; LPA(i-17:0/0:0); NAD; NADH; PA(i-17:0/i-17:0); Phosphate; TG(i-17:0/i-17:0/20:0); Water

Summary:
A triglyceride (TG, triacylglycerol, TAG, or triacylglyceride) is an ester derived from glycerol and three fatty acids. Triglycerides are the main constituents of body fat in humans and other animals, as well as vegetable fat (Wikipedia). De novo biosynthesis of triglycerides is also known as the phosphatidic acid pathway. All membrane-localized enzymes are coloured dark green in the image. First, dihydroxyacetone phosphate (or glycerone phosphate) from glycolysis is used by the cytoplasmic enzyme glycerol-3-phosphate dehydrogenase [NAD(+)] to synthesize sn-glycerol 3-phosphate. Second, the mitochondrial outer membrane enzyme glycerol-3-phosphate acyltransferase esterifies an acyl-group to the sn-1 position of sn-glycerol 3-phosphate to form 1-acyl-sn-glycerol 3-phosphate (lysophosphatidic acid or LPA). The next three steps are localized to the endoplasmic reticulum membrane. The enzyme 1-acyl-sn-glycerol-3-phosphate acyltransferase converts LPA into phosphatidic acid (1,2-diacyl-sn-glycerol 3-phosphate) by esterifying an acyl-group to the sn-2 position of the glycerol backbone. Next, phosphatidate phosphatase catalyzes the conversion of phosphatidic acid into diacylglycerol. Last, the enzyme diacylglycerol O-acyltransferase synthesizes triacylglycerol from diacylglycerol and a fatty acyl-CoA.

References:
PMID 8944226, PMID 28978773, PMID 26121959, PMID 7906398, PMID 9851916, PMID 11171173

Pathway: De Novo Triacylglycerol Biosynthesis TG(i-17:0/i-17:0/20:0) (SMP0085956, PW086975)